Generated by homology with MetaCyc database (JunGeng/Microbiota-D3): genome-scale metabolic model of Ligilactobacillus salivarius UCC118
File Lactobacillus_salivarius_UCC118_Metacyc.xml in the GitHub repository JunGeng/Microbiota-D3.
This file was generated using the exportModel function in RAVEN Toolbox 2.0 and OutputSBML in libSBML

The model has 606 reactions, 832 metabolites and 521 genes. Metabolites by compartment: system 832.

Subsystems (reactions, genes):
- Reactions with no subsystem: 207, 213
- tRNA charging: 20, 21
- palmitate biosynthesis II (bacteria and plants): 15, 5
- heterolactic fermentation: 14, 19
- Bifidobacterium shunt: 13, 17
- glycolysis III (from glucose): 10, 12
- glycolysis I (from glucose 6-phosphate): 9, 10
- type I lipoteichoic acid biosynthesis (S. aureus): 9, 10
- gluconeogenesis III: 8, 9
- glycolysis II (from fructose 6-phosphate): 8, 9
- UDP-N-acetylmuramoyl-pentapeptide biosynthesis II (lysine-containing): 8, 9
- poly(ribitol phosphate) wall teichoic acid biosynthesis I (B. subtilis): 8, 10
- formaldehyde assimilation III (dihydroxyacetone cycle): 8, 8
- palmitate biosynthesis I (animals and fungi): 8, 4
- superpathway of glucose and xylose degradation: 7, 8
- glycolysis IV (plant cytosol): 7, 7
- Calvin-Benson-Bassham cycle: 7, 7
- superpathway of pyrimidine deoxyribonucleotides de novo biosynthesis (E. coli): 7, 5
- folate transformations II: 6, 4
- Entner-Doudoroff pathway I: 6, 7
- UDP-N-acetylmuramoyl-pentapeptide biosynthesis I (meso-diaminopimelate containing): 6, 7
- poly(ribitol phosphate) wall teichoic acid biosynthesis II (S. aureus): 6, 6
- gluconeogenesis I: 6, 6
- detoxification of reactive carbonyls in chloroplasts: 6, 2
- formaldehyde assimilation II (assimilatory RuMP Cycle): 6, 6
- gluconeogenesis II (Methanobacterium thermoautotrophicum): 6, 6
- UMP biosynthesis III: 6, 8
- type IV lipoteichoic acid biosynthesis (S. pneumoniae): 6, 7
- anhydromuropeptides recycling I: 6, 6
- Rubisco shunt: 6, 6
- UDP-N-acetyl-D-glucosamine biosynthesis I: 5, 4
- isoprene biosynthesis II (engineered): 5, 4
- mevalonate pathway I: 5, 4
- inosine-5'-phosphate biosynthesis I: 5, 4
- inosine-5'-phosphate biosynthesis II: 5, 5
- formaldehyde assimilation I (serine pathway): 5, 6
- purine nucleobases degradation II (anaerobic): 5, 5
- CDP-diacylglycerol biosynthesis III: 5, 5
- UDP-N-acetyl-D-galactosamine biosynthesis II: 5, 6
- poly(glycerol phosphate) wall teichoic acid biosynthesis: 5, 5
- glycerol degradation to butanol: 5, 5
- mixed acid fermentation: 5, 6
- glycolysis V (Pyrococcus): 5, 5
- pyrimidine deoxyribonucleotides de novo biosynthesis I: 5, 4
- UMP biosynthesis I: 5, 7
- UMP biosynthesis II: 5, 7
- L-lysine biosynthesis I: 5, 5
- L-lysine biosynthesis II: 5, 5
- L-lysine biosynthesis III: 5, 5
- L-lysine biosynthesis VI: 5, 5
- (5Z)-dodecenoate biosynthesis I: 5, 5
- UDP-N-acetyl-D-glucosamine biosynthesis II: 4, 5
- mevalonate pathway II (archaea): 4, 3
- mevalonate pathway III (archaea): 4, 3
- inosine-5'-phosphate biosynthesis III: 4, 4
- guanosine ribonucleotides de novo biosynthesis: 4, 5
- purine deoxyribonucleosides salvage: 4, 4
- 5-aminoimidazole ribonucleotide biosynthesis I: 4, 4
- N10-formyl-tetrahydrofolate biosynthesis: 4, 3
- folate transformations I: 4, 3
- ppGpp biosynthesis: 4, 3
- 1,3-propanediol biosynthesis (engineered): 4, 5
- sucrose biosynthesis II: 4, 5
- stachyose degradation: 4, 5
- sucrose degradation II (sucrose synthase): 4, 4
- L-rhamnose degradation I: 4, 4
- sucrose biosynthesis I (from photosynthesis): 4, 4
- D-galactose degradation I (Leloir pathway): 4, 6
- D-galactose degradation V (Leloir pathway): 4, 6
- pyrimidine deoxyribonucleosides salvage: 4, 3
- pyrimidine deoxyribonucleotides de novo biosynthesis III: 4, 3
- pyrimidine deoxyribonucleotide phosphorylation: 4, 4
- pyrimidine deoxyribonucleotides biosynthesis from CTP: 4, 4
- pyrimidine deoxyribonucleotides de novo biosynthesis IV: 4, 4
- dTDP-L-rhamnose biosynthesis: 4, 4
- coenzyme A biosynthesis I (prokaryotic): 4, 3
- UDP-N-acetylmuramoyl-pentapeptide biosynthesis III (meso-diaminopimelate containing): 4, 5
- L-cysteine biosynthesis VI (from L-methionine): 4, 4
- palmitoleate biosynthesis I (from (5Z)-dodec-5-enoate): 4, 2
- (5Z)-dodecenoate biosynthesis II: 4, 5
- 8-amino-7-oxononanoate biosynthesis I: 4, 2
- pentose phosphate pathway (non-oxidative branch): 4, 4
- 1-butanol autotrophic biosynthesis (engineered): 4, 5
- pyruvate fermentation to butanol I: 3, 2
- pyruvate fermentation to butanol II (engineered): 3, 2
- all-trans-farnesol biosynthesis: 3, 2
- bisabolene biosynthesis (engineered): 3, 2
- methylerythritol phosphate pathway I: 3, 3
- methylerythritol phosphate pathway II: 3, 3
- trans, trans-farnesyl diphosphate biosynthesis: 3, 2
- adenosine nucleotides degradation I: 3, 2
- adenine salvage: 3, 3
- ketogenesis: 3, 3
- pyruvate fermentation to hexanol (engineered): 3, 2
- 5-aminoimidazole ribonucleotide biosynthesis II: 3, 4
- superpathway of 5-aminoimidazole ribonucleotide biosynthesis: 3, 4
- CDP-diacylglycerol biosynthesis II: 3, 3
- glucosylglycerol biosynthesis: 3, 3
- L-proline biosynthesis I: 3, 3
- L-proline biosynthesis III: 3, 3
- sucrose degradation III (sucrose invertase): 3, 4
- starch biosynthesis: 3, 3
- poly(3-O-beta-D-glucopyranosyl-N-acetylgalactosamine 1-phosphate) wall teichoic acid biosynthesis: 3, 3
- Entner-Doudoroff pathway II (non-phosphorylative): 3, 3
- sucrose degradation I (sucrose phosphotransferase): 3, 3
- sucrose degradation IV (sucrose phosphorylase): 3, 3
- formate assimilation into 5,10-methylenetetrahydrofolate: 3, 2
- reductive acetyl coenzyme A pathway I (homoacetogenic bacteria): 3, 2
- flavin biosynthesis I (bacteria and plants): 3, 3
- flavin biosynthesis III (fungi): 3, 3
- tRNA-uridine 2-thiolation (bacteria): 3, 3
- thiazole biosynthesis II (aerobic bacteria): 3, 2
- pyrimidine deoxyribonucleotides de novo biosynthesis II: 3, 4
- dTDP-4-O-demethyl-beta-L-noviose biosynthesis: 3, 3
- dTDP-D-forosamine biosynthesis: 3, 3
- dTDP-D-olivose, dTDP-D-oliose and dTDP-D-mycarose biosynthesis: 3, 3
- dTDP-L-daunosamine biosynthesis: 3, 3
- dTDP-L-olivose biosynthesis: 3, 3
- dTDP-beta-L-digitoxose biosynthesis: 3, 3
- superpathway of fermentation (Chlamydomonas reinhardtii): 3, 4
- coenzyme A biosynthesis II (eukaryotic): 3, 3
- UTP and CTP de novo biosynthesis: 3, 4
- L-arginine biosynthesis I (via L-ornithine): 3, 5
- L-arginine biosynthesis II (acetyl cycle): 3, 5
- L-arginine biosynthesis III (via N-acetyl-L-citrulline): 3, 5
- L-arginine biosynthesis IV (archaebacteria): 3, 5
- adenosine ribonucleotides de novo biosynthesis: 3, 3
- anaerobic energy metabolism (invertebrates, cytosol): 3, 3
- 3-hydroxypropanoate/4-hydroxybutanate cycle: 3, 4
- L-lysine fermentation to acetate and butanoate: 3, 4
- pyruvate fermentation to acetate II: 3, 5
- UDP-N,N'-diacetylbacillosamine biosynthesis: 3, 4
- 2-oxoisovalerate decarboxylation to isobutanoyl-CoA: 3, 5
- peptidoglycan biosynthesis II (staphylococci): 3, 5
- oleate biosynthesis IV (anaerobic): 3, 1
- pentose phosphate pathway (partial): 3, 3
- photosynthetic 3-hydroxybutanoate biosynthesis (engineered): 3, 4
- thiamine salvage IV (yeast): 3, 2
- NAD de novo biosynthesis I (from aspartate): 3, 2
- CMP-legionaminate biosynthesis I: 2, 2
- UDP-N-acetyl-D-galactosamine biosynthesis III: 2, 2
- L-glutamate degradation V (via hydroxyglutarate): 2, 2
- mono-trans, poly-cis decaprenyl phosphate biosynthesis: 2, 2
- L-threonine biosynthesis: 2, 2
- S-methyl-5-thio-alpha-D-ribose 1-phosphate degradation I: 2, 2
- tRNA-uridine 2-thiolation (yeast mitochondria): 2, 2
- stellatic acid biosynthesis: 2, 1
- folate polyglutamylation: 2, 2
- glycerol degradation I: 2, 2
- glycerol degradation V: 2, 4
- CDP-diacylglycerol biosynthesis I: 2, 2
- L-Ndelta-acetylornithine biosynthesis: 2, 2
- L-citrulline biosynthesis: 2, 2
- L-ornithine biosynthesis II: 2, 2
- partial TCA cycle (obligate autotrophs): 2, 2
- N-acetylglucosamine degradation I: 2, 2
- chitin derivatives degradation: 2, 2
- GDP-glucose biosynthesis: 2, 3
- glucose and glucose-1-phosphate degradation: 2, 3
- glycogen degradation I: 2, 3
- trehalose degradation I (low osmolarity): 2, 4
- trehalose degradation IV: 2, 3
- trehalose degradation V: 2, 3
- UDP-alpha-D-glucose biosynthesis I: 2, 2
- glycogen biosynthesis I (from ADP-D-Glucose): 2, 2
- formaldehyde oxidation I: 2, 2
- pentose phosphate pathway (oxidative branch) I: 2, 2
- D-galactarate degradation I: 2, 2
- D-glucarate degradation I: 2, 2
- tetrahydrofolate salvage from 5,10-methenyltetrahydrofolate: 2, 3
- mycolyl-arabinogalactan-peptidoglycan complex biosynthesis: 2, 3
- superpathway of UDP-glucose-derived O-antigen building blocks biosynthesis: 2, 3
- D-galactose detoxification: 2, 3
- TCA cycle IV (2-oxoglutarate decarboxylase): 2, 2
- anaerobic energy metabolism (invertebrates, mitochondrial): 2, 3
- incomplete reductive TCA cycle: 2, 2
- mannitol cycle: 2, 2
- methylglyoxal degradation III: 2, 2
- flavin biosynthesis II (archaea): 2, 3
- flavin biosynthesis IV (mammalian): 2, 1
- thiazole biosynthesis I (facultative anaerobic bacteria): 2, 2
- dTDP-3-acetamido-3,6-dideoxy-alpha-D-glucose biosynthesis: 2, 2
- dTDP-3-acetamido-alpha-D-fucose biosynthesis: 2, 2
- dTDP-6-deoxy-alpha-D-allose biosynthesis: 2, 2
- dTDP-D-beta-fucofuranose biosynthesis: 2, 2
- dTDP-D-desosamine biosynthesis: 2, 2
- dTDP-D-ravidosamine and dTDP-4-acetyl-D-ravidosamine biosynthesis: 2, 2
- dTDP-L-megosamine biosynthesis: 2, 2
- dTDP-L-mycarose biosynthesis: 2, 2
- dTDP-N-acetylthomosamine biosynthesis: 2, 2
- dTDP-N-acetylviosamine biosynthesis: 2, 2
- dTDP-alpha-D-mycaminose biosynthesis: 2, 2
- dTDP-beta-L-4-epi-vancosamine biosynthesis: 2, 2
- L-alanine degradation II (to D-lactate): 2, 2
- vancomycin resistance I: 2, 2
- guanosine deoxyribonucleotides de novo biosynthesis II: 2, 3
- adenosine deoxyribonucleotides de novo biosynthesis II: 2, 2
- pyrimidine ribonucleosides salvage I: 2, 1
- homocysteine and cysteine interconversion: 2, 2
- CMP phosphorylation: 2, 3
- cardiolipin biosynthesis I: 2, 2
- L-alanine biosynthesis I: 2, 2
- L-valine biosynthesis: 2, 2
- L-valine degradation I: 2, 5
- L-leucine degradation I: 2, 5
- L-leucine degradation IV (Stickland reaction): 2, 2
- L-isoleucine degradation I: 2, 5
- maltose degradation: 2, 2
- 3-dehydroquinate biosynthesis II (archaea): 2, 2
- L-homoserine biosynthesis: 2, 2
- L-methionine biosynthesis IV (archaea): 2, 2
- ectoine biosynthesis: 2, 2
- grixazone biosynthesis: 2, 2
- norspermidine biosynthesis: 2, 2
- spermidine biosynthesis II: 2, 2
- nitric oxide biosynthesis II (mammals): 2, 2
- urea cycle: 2, 2
- adenine and adenosine salvage II: 2, 2
- S-adenosyl-L-methionine cycle I: 2, 2
- autoinducer AI-2 biosynthesis I: 2, 2
- autoinducer AI-2 biosynthesis II (Vibrio): 2, 2
- N-acetylneuraminate and N-acetylmannosamine degradation I: 2, 2
- protein O-glycosylation (Neisseria): 2, 3
- ketolysis: 2, 2
- pyruvate fermentation to (R)-acetoin II: 2, 2
- acetate and ATP formation from acetyl-CoA I: 2, 3
- acetylene degradation: 2, 3
- ethanolamine utilization: 2, 3
- gallate degradation III (anaerobic): 2, 3
- methanogenesis from acetate: 2, 3
- purine nucleobases degradation I (anaerobic): 2, 3
- pyruvate fermentation to acetate IV: 2, 3
- fatty acid elongation -- saturated: 2, 3
- nicotine degradation I (pyridine pathway): 2, 2
- cis-vaccenate biosynthesis: 2, 2
- pyruvate decarboxylation to acetyl CoA: 2, 5
- 3-hydroxypropanoate cycle: 2, 3
- biotin-carboxyl carrier protein assembly: 2, 3
- fatty acid biosynthesis initiation I: 2, 4
- glyoxylate assimilation: 2, 3
- lipoate salvage I: 2, 1
- chorismate biosynthesis from 3-dehydroquinate: 2, 2
- Entner-Doudoroff pathway III (semi-phosphorylative): 2, 2
- glutathione-mediated detoxification II: 2, 3
- glutaminyl-tRNAgln biosynthesis via transamidation: 2, 3
- trans-zeatin biosynthesis: 2, 1
- NADH to cytochrome bd oxidase electron transfer II: 2, 3
- queuosine biosynthesis: 2, 2
- L-homomethionine biosynthesis: 2, 2
- peptidoglycan cross-bridge biosynthesis II (E. faecium): 2, 2
- galactitol degradation: 2, 2
- pyruvate to cytochrome bd oxidase electron transfer: 2, 4
- teichuronic acid biosynthesis (B. subtilis 168): 2, 2
- 4-amino-2-methyl-5-diphosphomethylpyrimidine biosynthesis (yeast): 2, 2
- hydroxymethylpyrimidine salvage: 2, 1
- thiamine formation from pyrithiamine and oxythiamine (yeast): 2, 1
- L-cysteine biosynthesis IX (Trichomonas vaginalis): 2, 2
- L-serine biosynthesis I: 2, 2
- chitin biosynthesis: 2, 2
- 2-carboxy-1,4-naphthoquinol biosynthesis: 2, 2
- NAD biosynthesis from 2-amino-3-carboxymuconate semialdehyde: 2, 2
- NAD salvage pathway I (PNC VI cycle): 2, 2
- NAD salvage pathway II (PNC IV cycle): 2, 2
- NAD salvage pathway V (PNC V cycle): 2, 2
- pyridine nucleotide cycling (plants): 2, 2
- formaldehyde oxidation VII (THF pathway): 2, 1
- pyruvate fermentation to lactate: 1, 2
- butanol and isobutanol biosynthesis (engineered): 1, 1
- inosine 5'-phosphate degradation: 1, 1
- adenine and adenosine salvage III: 1, 1
- L-serine biosynthesis II: 1, 1
- [2Fe-2S] iron-sulfur cluster biosynthesis: 1, 2
- ferrichrome A biosynthesis: 1, 1
- L-methionine biosynthesis II (plants): 1, 1
- L-homocysteine biosynthesis: 1, 1
- tetrahydromethanopterin biosynthesis: 1, 1
- guanine and guanosine salvage: 1, 1
- guanine and guanosine salvage II: 1, 1
- (3R)-linalool biosynthesis: 1, 1
- (3S)-linalool biosynthesis: 1, 1
- geranyl diphosphate biosynthesis: 1, 1
- ipsdienol biosynthesis: 1, 1
- linalool biosynthesis I: 1, 1
- viridicatumtoxin biosynthesis: 1, 1
- L-ascorbate biosynthesis VI (engineered pathway): 1, 2
- ketogluconate metabolism: 1, 2
- glycine betaine degradation I: 1, 1
- glycine betaine degradation II (mammalian): 1, 1
- glycine biosynthesis I: 1, 1
- photorespiration: 1, 1
- glycerol degradation II: 1, 1
- L-glutamate biosynthesis III: 1, 1
- nitrate reduction V (assimilatory): 1, 1
- nitrate reduction VI (assimilatory): 1, 1
- glutathione-peroxide redox reactions: 1, 1
- chitin degradation I (archaea): 1, 1
- trehalose degradation II (cytosolic): 1, 2
- NAD/NADP-NADH/NADPH cytosolic interconversion (yeast): 1, 1
- superpathway of glycolysis and the Entner-Doudoroff pathway: 1, 1
- Escherichia coli serotype O86 O-antigen biosynthesis: 1, 1
- Escherichia coli serotype O9a O-antigen biosynthesis: 1, 1
- beta-D-galactosaminyl-(1rarr3)-N-acetyl-alpha-D-galactosamine biosynthesis: 1, 1
- enterobacterial common antigen biosynthesis: 1, 1
- 2-O-alpha-mannosyl-D-glycerate degradation: 1, 1
- glycolate and glyoxylate degradation I: 1, 1
- O-antigen building blocks biosynthesis (E. coli): 1, 1
- UDP-alpha-D-galactofuranose biosynthesis: 1, 1
- TCA cycle I (prokaryotic): 1, 1
- TCA cycle II (plants and fungi): 1, 1
- TCA cycle III (animals): 1, 1
- TCA cycle V (2-oxoglutarate:ferredoxin oxidoreductase): 1, 1
- TCA cycle VII (acetate-producers): 1, 1
- TCA cycle VIII (helicobacter): 1, 1
- methylaspartate cycle: 1, 1
- pyruvate fermentation to propanoate I: 1, 1
- reductive TCA cycle I: 1, 1
- reductive TCA cycle II: 1, 1
- superpathway of glyoxylate cycle and fatty acid degradation: 1, 1
- Lipid A-core biosynthesis (E. coli K-12): 1, 1
- D-sorbitol degradation I: 1, 1
- sucrose degradation VII (sucrose 3-dehydrogenase): 1, 1
- methyl phomopsenoate biosynthesis: 1, 1
- putrescine degradation II: 1, 1
- guanosine nucleotides degradation I: 1, 1
- pyrimidine ribonucleosides salvage III: 1, 1
- L-alanine biosynthesis III: 1, 1
- molybdenum cofactor biosynthesis: 1, 1
- tRNA-uridine 2-thiolation (cytoplasmic): 1, 1
- tRNA-uridine 2-thiolation (mammalian mitochondria): 1, 1
- tRNA-uridine 2-thiolation (thermophilic bacteria): 1, 1
- pyridoxal 5'-phosphate biosynthesis I: 1, 1
- pyruvate fermentation to acetoin III: 1, 2
- phosphatidate metabolism, as a signaling molecule: 1, 1
- guanosine deoxyribonucleotides de novo biosynthesis I: 1, 2
- 3-chlorotoluene degradation II: 1, 1
- adenosine deoxyribonucleotides de novo biosynthesis: 1, 1
- N6-L-threonylcarbamoyladenosine37-modified tRNA biosynthesis: 1, 1
- nucleoside and nucleotide degradation (archaea): 1, 1
- L-cysteine biosynthesis III (from L-homocysteine): 1, 1
- UTP and CTP dephosphorylation I: 1, 1
- UTP and CTP dephosphorylation II: 1, 1
- bile acids degradation: 1, 2
- glycocholate metabolism (bacteria): 1, 2
- L-valine degradation II: 1, 1
- L-leucine biosynthesis: 1, 1
- L-leucine degradation III: 1, 1
- L-isoleucine biosynthesis I (from threonine): 1, 1
- L-isoleucine biosynthesis II: 1, 1
- L-isoleucine biosynthesis III: 1, 1
- L-isoleucine biosynthesis IV: 1, 1
- L-isoleucine biosynthesis V: 1, 1
- L-isoleucine degradation II: 1, 1
- homofuraneol biosynthesis: 1, 1
- furaneol and mesifurane biosynthesis: 1, 1
- lactose degradation III: 1, 1
- kojibiose degradation: 1, 1
- trehalose degradation III: 1, 1
- salicin biosynthesis: 1, 1
- salicortin biosynthesis: 1, 1
- toluene degradation to benzoate: 1, 1
- L-asparagine degradation I: 1, 1
- L-asparagine degradation III (mammalian): 1, 1
- superpathway of L-aspartate and L-asparagine biosynthesis: 1, 1
- L-asparagine biosynthesis II: 1, 1
- aminopropanol phosphate biosynthesis II: 1, 1
- melibiose degradation: 1, 1
- L-alanine degradation I: 1, 1
- L-alanine degradation IV: 1, 1
- C4 photosynthetic carbon assimilation cycle, NAD-ME type: 1, 1
- C4 photosynthetic carbon assimilation cycle, PEPCK type: 1, 1
- L-alanine biosynthesis II: 1, 1
- L-alanine degradation III: 1, 1
- (aminomethyl)phosphonate degradation: 1, 1
- adenine and adenosine salvage I: 1, 1
- glyphosate degradation III: 1, 1
- L-cysteine biosynthesis I: 1, 1
- N-acetylneuraminate and N-acetylmannosamine degradation II: 1, 1
- L-ornithine biosynthesis I: 1, 1
- (R)- and (S)-3-hydroxybutanoate biosynthesis (engineered): 1, 1
- 2-methylpropene degradation: 1, 1
- acetoacetate degradation (to acetyl CoA): 1, 1
- acetyl-CoA fermentation to butanoate II: 1, 1
- crotonate fermentation (to acetate and cyclohexane carboxylate): 1, 1
- ethylmalonyl-CoA pathway: 1, 1
- glutaryl-CoA degradation: 1, 1
- isopropanol biosynthesis (engineered): 1, 1
- methyl tert-butyl ether degradation: 1, 1
- polyhydroxybutanoate biosynthesis: 1, 1
- pyruvate fermentation to acetone: 1, 1
- pyruvate fermentation to butanoate: 1, 1
- pyruvate fermentation to (R)-acetoin I: 1, 1
- pyruvate fermentation to (S)-acetoin: 1, 1
- pyruvate fermentation to isobutanol (engineered): 1, 1
- glycine degradation (Stickland reaction): 1, 2
- protein N-glycosylation (bacterial): 1, 2
- 2-acetamido-4-amino-2,4,6-trideoxy-alpha-D-galactosyl-diphospho-ditrans,octacis-undecaprenol biosynthesis: 1, 1
- UDP-N-acetyl-alpha-D-fucosamine biosynthesis: 1, 1
- UDP-N-acetyl-alpha-D-quinovosamine biosynthesis: 1, 1
- UDP-yelosamine biosynthesis: 1, 1
- toluene degradation to benzoyl-CoA (anaerobic): 1, 1
- di-trans,poly-cis-undecaprenyl phosphate biosynthesis: 1, 1
- peptidoglycan biosynthesis IV (Enterococcus faecium): 1, 1
- fatty acid biosynthesis initiation II: 1, 2
- superpathway of fatty acid biosynthesis initiation (E. coli): 1, 2
- isopropylamine degradation: 1, 1
- clavulanate biosynthesis: 1, 1
- gondoate biosynthesis (anaerobic): 1, 1
- NADH repair: 1, 1
- stearate biosynthesis II (bacteria and plants): 1, 1
- stearate biosynthesis III (fungi): 1, 1
- candicidin biosynthesis: 1, 2
- lipoate salvage II: 1, 1
- acetone degradation III (to propane-1,2-diol): 1, 1
- bacterial bioluminescence: 1, 1
- two-component alkanesulfonate monooxygenase: 1, 1
- 1,4-dimethylbenzene degradation to 4-methylbenzoate: 1, 1
- 1,3-dimethylbenzene degradation to 3-methylbenzoate: 1, 1
- octanoyl-[acyl-carrier protein] biosynthesis (mitochondria, yeast): 1, 2
- vancomycin resistance II: 1, 1
- lipoate biosynthesis and incorporation II: 1, 1
- L-lysine degradation II (L-pipecolate pathway): 1, 1
- L-lysine degradation V: 1, 1
- L-pipecolate biosynthesis: 1, 1
- methanofuran biosynthesis: 1, 3
- thioredoxin pathway: 1, 1
- ceramide de novo biosynthesis: 1, 1
- sphingolipid biosynthesis (plants): 1, 1
- sphingolipid biosynthesis (yeast): 1, 1
- gallate biosynthesis: 1, 1
- quinate degradation I: 1, 1
- quinate degradation II: 1, 1
- ethylene biosynthesis V (engineered): 1, 1
- 2-oxoglutarate decarboxylation to succinyl-CoA: 1, 3
- sulfur reduction III: 1, 1
- tetrapyrrole biosynthesis I (from glutamate): 1, 1
- L-selenocysteine biosynthesis I (bacteria): 1, 1
- L-selenocysteine biosynthesis II (archaea and eukaryotes): 1, 1
- glutathione-mediated detoxification I: 1, 1
- gamma-glutamyl cycle: 1, 1
- glutathione degradation (DUG pathway - yeast): 1, 1
- alpha-diglucosyldiacylglycerol biosynthesis: 1, 1
- cis-zeatin biosynthesis: 1, 1
- NAD/NADP-NADH/NADPH mitochondrial interconversion (yeast): 1, 1
- NADH to cytochrome bo oxidase electron transfer II: 1, 1
- aerobic respiration II (cytochrome c) (yeast): 1, 1
- nitrate reduction VIIIb (dissimilatory): 1, 1
- pyruvate fermentation to acetate V: 1, 2
- superpathway of glycolysis, pyruvate dehydrogenase, TCA, and glyoxylate bypass: 1, 2
- pyruvate to cytochrome bo oxidase electron transfer: 1, 2
- ATP biosynthesis: 1, 3
- D-glucosaminate degradation: 1, 2
- peptidoglycan biosynthesis III (mycobacteria): 1, 1
- methylglyoxal degradation IV: 1, 3
- methylglyoxal degradation V: 1, 3
- retinol biosynthesis: 1, 1
- the visual cycle I (vertebrates): 1, 1
- phosalacine biosynthesis: 1, 1
- phosphinothricin tripeptide biosynthesis: 1, 1
- glycerol-3-phosphate shuttle: 1, 1
- glycerophosphodiester degradation: 1, 1
- jasmonoyl-L-isoleucine inactivation: 1, 1
- NADH to cytochrome bd oxidase electron transfer I: 1, 2
- succinate to cytochrome bd oxidase electron transfer: 1, 2
- toxoflavin biosynthesis: 1, 2
- ribose phosphorylation: 1, 1
- 5,6-dimethylbenzimidazole biosynthesis I (aerobic): 1, 1
- roseoflavin biosynthesis: 1, 1
- oleandomycin activation/inactivation: 1, 2
- pyrimidine ribonucleosides salvage II: 1, 2
- pyrimidine nucleobases salvage I: 1, 1
- UDP-alpha-D-glucuronate biosynthesis (from UDP-glucose): 1, 1
- UDP-alpha-D-galactose biosynthesis: 1, 2
- colanic acid building blocks biosynthesis: 1, 2
- UDP-N-acetyl-alpha-D-mannosaminouronate biosynthesis: 1, 1
- UDP-N-acetyl-D-galactosamine biosynthesis I: 1, 1
- dimethylsulfoniopropanoate biosynthesis III (algae): 1, 1
- ethylene biosynthesis III (microbes): 1, 1
- L-ascorbate biosynthesis V: 1, 1
- UDP-alpha-D-galacturonate biosynthesis I (from UDP-D-glucuronate): 1, 1
- sucrose degradation V (sucrose alpha-glucosidase): 1, 1
- Methanobacterium thermoautotrophicum biosynthetic metabolism: 1, 1
- L-arginine degradation VI (arginase 2 pathway): 1, 1
- L-ornithine degradation II (Stickland reaction): 1, 1
- L-proline biosynthesis II (from arginine): 1, 1
- 4-amino-2-methyl-5-diphosphomethylpyrimidine biosynthesis: 1, 1
- heptaprenyl diphosphate biosynthesis: 1, 1
- PRPP biosynthesis: 1, 2
- heme b biosynthesis I (aerobic): 1, 1
- heme b biosynthesis II (anaerobic): 1, 1
- superpathway of heme b biosynthesis from uroporphyrinogen-III: 1, 1
- thiamine diphosphate biosynthesis III (Staphylococcus): 1, 1
- thiamine diphosphate biosynthesis IV (eukaryotes): 1, 1
- thiamine salvage III: 1, 1
- procollagen hydroxylation and glycosylation: 1, 1
- D-galactosamine and N-acetyl-D-galactosamine degradation: 1, 1
- N-acetyl-D-galactosamine degradation: 1, 1
- lactose and galactose degradation I: 1, 1
- glycogen biosynthesis III (from alpha-maltose 1-phosphate): 1, 1
- glycogen degradation II: 1, 1
- starch degradation III: 1, 1
- starch degradation V: 1, 1
- streptomycin biosynthesis: 1, 1
- 4-aminobutanoate degradation II: 1, 1
- 4-hydroxyphenylacetate degradation: 1, 1
- nicotine degradation II (pyrrolidine pathway): 1, 1
- cardiolipin biosynthesis II: 1, 1
- cardiolipin biosynthesis III: 1, 1
- phosphatidylglycerol biosynthesis I (plastidic): 1, 1
- phosphatidylglycerol biosynthesis II (non-plastidic): 1, 1
- sulfoacetaldehyde degradation I: 1, 1
- sulfolactate degradation II: 1, 1
- 1,5-anhydrofructose degradation: 1, 1
- D-sorbitol biosynthesis I: 1, 1
- GDP-mannose biosynthesis: 1, 1
- sucrose biosynthesis III: 1, 1
- phosphopantothenate biosynthesis I: 1, 1
- phosphopantothenate biosynthesis II: 1, 1
- superpathway of coenzyme A biosynthesis III (mammals): 1, 1
- D-sorbitol degradation II: 1, 1
- L-sorbose degradation: 1, 1
- putrescine biosynthesis III: 1, 1
- putrescine biosynthesis IV: 1, 1
- superpathway of ornithine degradation: 1, 1
- fatty acid beta-oxidation I: 1, 1
- fatty acid beta-oxidation II (peroxisome): 1, 1
- fatty acid beta-oxidation VI (peroxisome): 1, 1
- methyl ketone biosynthesis (engineered): 1, 1
- zwittermicin A biosynthesis: 1, 1
- L-methionine biosynthesis I: 1, 1
- 2'-deoxymugineic acid phytosiderophore biosynthesis: 1, 1
- L-methionine degradation I (to L-homocysteine): 1, 1
- S-adenosyl-L-methionine biosynthesis: 1, 1
- S-adenosyl-L-methionine cycle II: 1, 1
- ethylene biosynthesis I (plants): 1, 1
- 10,13-epoxy-11-methyl-octadecadienoate biosynthesis: 1, 1
- aliphatic glucosinolate biosynthesis, side chain elongation cycle: 1, 1
- L-malate degradation I: 1, 1
- peptidoglycan maturation (meso-diaminopimelate containing): 1, 1
- galactolipid biosynthesis II: 1, 1
- L-methionine salvage from L-homocysteine: 1, 1
- S-methyl-L-methionine cycle: 1, 1
- S-methyl-5'-thioadenosine degradation I: 1, 1
- S-methyl-5'-thioadenosine degradation IV: 1, 1
- L-histidine degradation III: 1, 1
- mannitol degradation I: 1, 1
- L-lyxose degradation: 1, 1
- UDP-N-acetyl-alpha-D-galactosaminuronate biosynthesis: 1, 1